melatonin degradation II in an organism or community that the file does not name
Subsystem of B_wexlerae (DriesClose/Validation-PaRMMoSaHN), a genome-scale metabolic model of an organism or community that the file does not name. It holds 18 reactions and 1 gene.

- H2O + O2 + Tryptamine => H2O2 + NH3 + Indoleacetaldehyde in the cytosol. Tryptamine:oxygen oxidoreductase(deaminating)(flavin-containing) (EC 1.4.3.4, 1.4.3.9), encoded by KMAKEL_15475.
- H2O + O2 + Tyramine => H2O2 + NH3 + 4-Hydroxyphenylacetaldehyde in the cytosol. Tyramine:oxygen oxidoreductase(deaminating)(flavin-containing) (EC 1.4.3.4, 1.4.3.9), encoded by KMAKEL_15475.
- H2O + O2 + Aminoacetone => H2O2 + NH3 + 2-Oxopropanal in the cytosol. Aminoacetone:oxygen oxidoreductase(deaminating)(flavin-containing) (EC 1.4.3.4, 1.4.3.9), encoded by KMAKEL_15475.
- H2O + O2 + Arterenol => H2O2 + NH3 + 3,4-Dihydroxymandelaldehyde in the cytosol. 4-[(1R)-2-Amino-1-hydroxyethyl]-1,2-benzenediol:oxygen oxidoreductase(deaminating)(flavin-containing) (EC 1.4.3.4, 1.4.3.9), encoded by KMAKEL_15475.
- H2O + O2 + Phenethylamine => H2O2 + NH3 + alpha-Tolualdehyde in the cytosol. Phenethylamine:oxygen oxidoreductase (deaminating) (EC 1.4.3.4, 1.4.3.9), encoded by KMAKEL_15475.
- H2O + O2 + Serotonin => H2O2 + NH3 + 5-Hydroxyindoleacetaldehyde in the cytosol. 5-Hydroxytryptamine:oxygen oxidoreductase(deaminating)(flavin-containing) (EC 1.4.3.4, 1.4.3.9), encoded by KMAKEL_15475.
- H2O + O2 + L-Adrenaline => H2O2 + Methanamine + 3,4-Dihydroxymandelaldehyde in the cytosol. 4-[(1R)-1-Hydroxy-2-(methylamino)ethyl]-1,2-benzenediol:oxygen oxidoreductase(deaminating)(flavin-containing) (EC 1.4.3.4, 1.4.3.9), encoded by KMAKEL_15475.
- H2O + O2 + N-Acetylputrescine => H2O2 + NH3 + N4-Acetylaminobutanal in the cytosol. N-Acetylputrescine:oxygen oxidoreductase(deaminating)(flavin-containing) (EC 1.4.3.4, 1.4.3.9), encoded by KMAKEL_15475.
- H2O + O2 + Dopamine => H2O2 + NH3 + Protocatechuatealdehyde in the cytosol. 4-(2-Aminoethyl)-1,2-benzenediol:oxygen oxidoreductase(deaminating)(flavin-containing) (EC 1.4.3.4, 1.4.3.9), encoded by KMAKEL_15475.
- H2O + O2 + 3-Methylhistamine => H2O2 + NH3 + Methylimidazoleacetaldehyde in the cytosol. N-Methylhistamine:oxygen oxidoreductase (deaminating) (copper-containing) (EC 1.4.3.4, 1.4.3.9), encoded by KMAKEL_15475.
- H2O + O2 + 3-Methoxytyramine => H2O2 + NH3 + 3-Methoxy-4-hydroxyphenylacetaldehyde in the cytosol. 3-Methoxytyramine:oxygen oxidoreductase (deaminating) (copper-containing) (EC 1.4.3.4, 1.4.3.9), encoded by KMAKEL_15475.
- H2O + O2 + L-Normetanephrine => H2O2 + NH3 + 3-Methoxy-4-hydroxyphenylglycolaldehyde in the cytosol. L-Normetanephrine:oxygen oxidoreductase (deaminating) (copper-containing) (EC 1.4.3.4, 1.4.3.9), encoded by KMAKEL_15475.
- H2O + O2 + L-Metanephrine => H2O2 + Methanamine + 3-Methoxy-4-hydroxyphenylglycolaldehyde in the cytosol. L-Metanephrine:oxygen oxidoreductase (deaminating) (flavin-containing) (EC 1.4.3.4, 1.4.3.9), encoded by KMAKEL_15475.
- O2 + 3-Hydroxykynurenamine => H2O2 + NH3 + Quinoline-4,8-diol in the cytosol. 3-Hydroxykynurenamine:oxygen oxidoreductase(deaminating)(flavin-containing) (EC 1.4.3.4, 1.4.3.9), encoded by KMAKEL_15475.
- O2 + 5-Hydroxykynurenamine => H2O2 + NH3 + Quinoline-4,6-diol in the cytosol. 5-Hydroxykynurenamine:oxygen oxidoreductase(deaminating)(flavin-containing) (EC 1.4.3.4, 1.4.3.9), encoded by KMAKEL_15475.
- H2O + O2 + Didemethylcitalopram => H2O2 + NH3 + Citalopram aldehyde in the cytosol. didemethylcitalopram:oxygen oxidoreductase(deaminating)(flavin-containing) (EC 1.4.3.4, 1.4.3.9), encoded by KMAKEL_15475.
- H2O + O2 + Citalopram => H2O2 + Citalopram aldehyde + (CH3)2NH in the cytosol. Citalopram:oxygen oxidoreductase(deaminating)(flavin-containing) (EC 1.4.3.4, 1.4.3.9), encoded by KMAKEL_15475.
- H2O + O2 + Demethylcitalopram => H2O2 + Methanamine + Citalopram aldehyde in the cytosol. Demethylcitalopram:oxygen oxidoreductase(deaminating)(flavin-containing) (EC 1.4.3.4, 1.4.3.9), encoded by KMAKEL_15475.